De Novo Triacylglycerol Biosynthesis TG(i-17:0/18:3(6Z,9Z,12Z)/18:3(9Z,12Z,15Z)) (SMP0086005, PW087024)

Organism: Caenorhabditis elegans
Category: Metabolic

Reactions
1. NADH + Dihydroxyacetone phosphate + Hydrogen Ion => NAD + Glycerol 3-phosphate; enzyme: Glycerol-3-phosphate dehydrogenase [NAD(+)], cytoplasmic (gpdh-2)
2. Isoheptadecanoyl-CoA + Glycerol 3-phosphate => Coenzyme A + LPA(i-17:0/0:0); enzyme: Probable glycerol-3-phosphate acyltransferase, mitochondrial (acl-6)
3. Transport: LPA(i-17:0/0:0) [Mitochondrial Outer Membrane] => LPA(i-17:0/0:0) [Endoplasmic Reticulum Membrane]
4. LPA(i-17:0/0:0) + gamma-Linolenoyl-CoA => Coenzyme A + PA(i-17:0/18:3(6Z,9Z,12Z)); enzyme: Putative 1-acyl-sn-glycerol-3-phosphate acyltransferase acl-1 (acl-1)
5. Water + PA(i-17:0/18:3(6Z,9Z,12Z)) => DG(i-17:0/18:3(6Z,9Z,12Z)/0:0) + Phosphate; enzyme: LiPIN (Mammalian lipodystrophy associated) homolog (lpin-1)
6. DG(i-17:0/18:3(6Z,9Z,12Z)/0:0) + alpha-Linolenoyl-CoA => Coenzyme A + TG(i-17:0/18:3(6Z,9Z,12Z)/18:3(9Z,12Z,15Z)); enzyme: O-acyltransferase (mboa-2)

Linked pathways
Glycolysis via Dihydroxyacetone phosphate

Proteins
Probable glycerol-3-phosphate dehydrogenase 2 (gpdh-2, P34517); O-acyltransferase (mboa-2, Q9NCE1); LiPIN (Mammalian lipodystrophy associated) homolog (lpin-1, Q9XXT5); Putative 1-acyl-sn-glycerol-3-phosphate acyltransferase acl-1 (acl-1, Q93841); Probable glycerol-3-phosphate acyltransferase, mitochondrial (acl-6, Q22949)

Metabolites
Coenzyme A; DG(i-17:0/18:3(6Z,9Z,12Z)/0:0); Dihydroxyacetone phosphate; Glycerol 3-phosphate; Hydrogen Ion; Isoheptadecanoyl-CoA; LPA(i-17:0/0:0); NAD; NADH; PA(i-17:0/18:3(6Z,9Z,12Z)); Phosphate; TG(i-17:0/18:3(6Z,9Z,12Z)/18:3(9Z,12Z,15Z)); Water; alpha-Linolenoyl-CoA; gamma-Linolenoyl-CoA

Description
A triglyceride (TG, triacylglycerol, TAG, or triacylglyceride) is an ester derived from glycerol and three fatty acids. Triglycerides are the main constituents of body fat in humans and other animals, as well as vegetable fat (Wikipedia). De novo biosynthesis of triglycerides is also known as the phosphatidic acid pathway. All membrane-localized enzymes are coloured dark green in the image. First, dihydroxyacetone phosphate (or glycerone phosphate) from glycolysis is used by the cytoplasmic enzyme glycerol-3-phosphate dehydrogenase [NAD(+)] to synthesize sn-glycerol 3-phosphate. Second, the mitochondrial outer membrane enzyme glycerol-3-phosphate acyltransferase esterifies an acyl-group to the sn-1 position of sn-glycerol 3-phosphate to form 1-acyl-sn-glycerol 3-phosphate (lysophosphatidic acid or LPA). The next three steps are localized to the endoplasmic reticulum membrane. The enzyme 1-acyl-sn-glycerol-3-phosphate acyltransferase converts LPA into phosphatidic acid (1,2-diacyl-sn-glycerol 3-phosphate) by esterifying an acyl-group to the sn-2 position of the glycerol backbone. Next, phosphatidate phosphatase catalyzes the conversion of phosphatidic acid into diacylglycerol. Last, the enzyme diacylglycerol O-acyltransferase synthesizes triacylglycerol from diacylglycerol and a fatty acyl-CoA.